Glycerophospholipid metabolism in Corynebacterium argentoratense CNM 46305 c1
Subsystem of AGORA2 Corynebacterium argentoratense CNM 46305 c1, a genome-scale metabolic model of Corynebacterium argentoratense CNM 46305 c1, version 2.01. It holds 103 reactions and 7 genes.

1. myristoyl-1-acylglycerol-3-phosphate O-acyltransferase, EC 2.3.1.51
   1-tetradecanoyl-sn-glycerol 3-phosphate + Tetradecanoyl-CoA (n-C14:0CoA) -> Coenzyme A + 1,2-ditetradecanoyl-sn-glycerol 3-phosphate  (cytosol)
   Genes: VE31_RS01295 or VE31_RS06500

2. palmitoyl-1-acylglycerol-3-phosphate O-acyltransferase, EC 2.3.1.51
   1-hexadecanoyl-sn-glycerol 3-phosphate + Palmitoyl-CoA (n-C16:0CoA) -> Coenzyme A + 1,2-dihexadecanoyl-sn-glycerol 3-phosphate  (cytosol)
   Genes: VE31_RS01295 or VE31_RS06500

3. stearoyl-1-acylglycerol-3-phosphate O-acyltransferase, EC 2.3.1.51
   1-octadecanoyl-sn-glycerol 3-phosphate + Stearoyl-CoA (n-C18:0CoA) -> Coenzyme A + 1,2-dioctadecanoyl-sn-glycerol 3-phosphate  (cytosol)
   Genes: VE31_RS01295 or VE31_RS06500

4. cardiolipin hydrolase periplasm n C18 0
   proton + 1,2-dioctadecanoyl-sn-glycerol 3-phosphate + Phosphatidylglycerol (dioctadecanoyl, n-C18:0) -> cardiolipin (tetraoctadecanoyl, n-C18:0) + Water  (cytosol)

5. stearoyl-cardiolipin synthase, EC 2.7.8.-
   2 Phosphatidylglycerol (dioctadecanoyl, n-C18:0) <-> cardiolipin (tetraoctadecanoyl, n-C18:0) + Glycerol  (cytosol)
   Genes: VE31_RS08295

6. myristoyl-cardiolipin synthase, EC 2.7.8.-
   2 Phosphatidylglycerol (ditetradecanoyl, n-C14:0) <-> cardiolipin (tetratetradecanoyl, n-C14:0) + Glycerol  (cytosol)
   Genes: VE31_RS08295

7. palmitoyl-cardiolipin synthase, EC 2.7.8.-
   2 Phosphatidylglycerol (dihexadecanoyl, n-C16:0) <-> cardiolipin (tetrahexadecanoyl, n-C16:0) + Glycerol  (cytosol)
   Genes: VE31_RS08295

8. anteisopentadecanoyl-cardiolipin synthase, EC 2.7.8.-
   2 Phosphatidylglycerol (12-methyl-tetradecanoyl, anteiso-C15) <-> cardiolipin (12-methyl-tetradecanoyl, anteiso-C15) + Glycerol  (cytosol)
   Genes: VE31_RS08295

9. anteisoheptadecanoyl-cardiolipin synthase, EC 2.7.8.-
   2 Phosphatidylglycerol (14-methyl-hexadecanoyl, anteiso-C17) <-> cardiolipin (14-methyl-hexadecanoyl, anteiso-C17) + Glycerol  (cytosol)
   Genes: VE31_RS08295

10. isotetradecanoyl-cardiolipin synthase, EC 2.7.8.-
   2 Phosphatidylglycerol (12-methyltridecanoyl, iso-C14) <-> cardiolipin (12-methyl-tridecanoyl, iso-C14) + Glycerol  (cytosol)
   Genes: VE31_RS08295

11. isopentadecanoyl-cardiolipin synthase, EC 2.7.8.-
   2 Phosphatidylglycerol (13-methyltetradecanoyl, iso-C15) <-> cardiolipin (13-methyl-tetradecanoyl, iso-C15) + Glycerol  (cytosol)
   Genes: VE31_RS08295

12. isohexadecanoyl-cardiolipin synthase, EC 2.7.8.-
   2 Phosphatidylglycerol (14-methylpentadecanoyl, iso-C16) <-> cardiolipin (14-methyl-pentadecanoyl, iso-C16) + Glycerol  (cytosol)
   Genes: VE31_RS08295

13. isoheptadecanoyl-cardiolipin synthase, EC 2.7.8.-
   2 Phosphatidylglycerol (15-methyl-hexadecanoyl, iso-C17) <-> cardiolipin (15-methyl-hexadecanoyl, iso-C17) + Glycerol  (cytosol)
   Genes: VE31_RS08295

14. Glycerol Kinase, EC 2.7.1.30
   ATP + Glycerol -> ADP + Glycerol 3-phosphate + proton  (cytosol)
   Genes: VE31_RS06495

15. anteisoheptadecanoyl-glycerol-3-phosphate O-acyltransferase, EC 2.3.1.15
   fa12coa,Anteiso-C17:0 CoA Anteisoheptadecanoyl-CoA + Glycerol 3-phosphate -> 1-anteisoheptadecanoyl-sn-glycerol 3-phosphate (14-methyl-hexadecanoyl, anteiso-C17) + Coenzyme A  (cytosol)

16. anteisoheptadecanoyl-1-acylglycerol-3-phosphate O-acyltransferase, EC 2.3.1.51
   1-anteisoheptadecanoyl-sn-glycerol 3-phosphate (14-methyl-hexadecanoyl, anteiso-C17) + fa12coa,Anteiso-C17:0 CoA Anteisoheptadecanoyl-CoA -> Coenzyme A + 1,2-dianteisoheptadecanoyl-sn-glycerol 3-phosphate (14-methyl-hexadecanoyl, anteiso-C17)  (cytosol)
   Genes: VE31_RS01295 or VE31_RS06500

17. anteisoheptadecanoyl-phosphatidate cytidylyltransferase, EC 2.7.7.41
   CTP + proton + 1,2-dianteisoheptadecanoyl-sn-glycerol 3-phosphate (14-methyl-hexadecanoyl, anteiso-C17) -> CDP-1,2-dianteisoheptadecanoylglycerol (14-methyl-hexadecanoyl, anteiso-C17) + Diphosphate  (cytosol)

18. anteisoheptadecanoyl-CDPdiacylglycerolsn-glycerol-3-phosphate 3-phosphatidyltransferase, EC 2.7.8.5
   CDP-1,2-dianteisoheptadecanoylglycerol (14-methyl-hexadecanoyl, anteiso-C17) + Glycerol 3-phosphate -> CMP + proton + Phosphatidylglycerophosphate (14-methyl-hexadecanoyl, anteiso-C17)  (cytosol)
   Genes: VE31_RS00900

19. anteisoheptadecanoyl-Phosphatidylglycerophosphate phosphohydrolase, EC 3.1.3.27
   Water + Phosphatidylglycerophosphate (14-methyl-hexadecanoyl, anteiso-C17) -> Phosphatidylglycerol (14-methyl-hexadecanoyl, anteiso-C17) + hydrogenphosphate  (cytosol)

20. anteisoheptadecanoyl-CDPdiacylglycerol-serine O-phosphatidyltransferase, EC 2.7.8.8
   CDP-1,2-dianteisoheptadecanoylglycerol (14-methyl-hexadecanoyl, anteiso-C17) + L-serine -> CMP + proton + Phosphatidylserine (14-methyl-hexadecanoyl, anteiso-C17)  (cytosol)

21. anteisoheptadecanoyl-phosphatidylserine decarboxylase, EC 4.1.1.65
   proton + Phosphatidylserine (14-methyl-hexadecanoyl, anteiso-C17) -> Carbon dioxide + Phosphatidylethanolamine (14-methyl-hexadecanoyl, anteiso-C17)  (cytosol)

22. anteisoheptadecanoyl-phosphatidic acid phosphatase, EC 3.1.3.4
   Water + 1,2-dianteisoheptadecanoyl-sn-glycerol 3-phosphate (14-methyl-hexadecanoyl, anteiso-C17) -> 1,2-Dianteisoheptadecanoyl-sn-glycerol + hydrogenphosphate  (cytosol)

23. anteisoheptadecanoyl-UDP-glucosyltransferase (monoglucosyl)
   1,2-Dianteisoheptadecanoyl-sn-glycerol + UDPglucose <-> proton + Monoglucosyl-1,2 dianteisoheptadecanoylglycerol + UDP  (cytosol)

24. anteisoheptadecanoyl-UDP-glucosyltransferase (diglucosyl)
   Monoglucosyl-1,2 dianteisoheptadecanoylglycerol + UDPglucose <-> Diglucosyl-1,2 dianteisoheptadecanoylglycerol + proton + UDP  (cytosol)

25. isoheptadecanoyl-glycerol-3-phosphate O-acyltransferase, EC 2.3.1.15
   Glycerol 3-phosphate + fa11coa, Iso-C17:0 CoA Isoheptadecanoyl-CoA -> 1-isoheptadecanoyl-sn-glycerol 3-phosphate (15-methyl-hexadecanoyl, iso-C17) + Coenzyme A  (cytosol)

26. isoheptadecanoyl-1-acylglycerol-3-phosphate O-acyltransferase, EC 2.3.1.51
   1-isoheptadecanoyl-sn-glycerol 3-phosphate (15-methyl-hexadecanoyl, iso-C17) + fa11coa, Iso-C17:0 CoA Isoheptadecanoyl-CoA -> Coenzyme A + 1,2-diisoheptadecanoyl-sn-glycerol 3-phosphate (15-methyl-hexadecanoyl, iso-C17)  (cytosol)
   Genes: VE31_RS06500 or VE31_RS01295

27. isoheptadecanoyl-phosphatidate cytidylyltransferase, EC 2.7.7.41
   CTP + proton + 1,2-diisoheptadecanoyl-sn-glycerol 3-phosphate (15-methyl-hexadecanoyl, iso-C17) -> CDP-1,2-diisoheptadecanoylglycerol (15-methyl-hexadecanoyl, iso-C17) + Diphosphate  (cytosol)

28. isoheptadecanoyl-CDPdiacylglycerolsn-glycerol-3-phosphate 3-phosphatidyltransferase, EC 2.7.8.5
   CDP-1,2-diisoheptadecanoylglycerol (15-methyl-hexadecanoyl, iso-C17) + Glycerol 3-phosphate -> CMP + proton + Phosphatidylglycerophosphate (15-methyl-hexadecanoyl, iso-C17)  (cytosol)
   Genes: VE31_RS00900

29. isoheptadecanoyl-Phosphatidylglycerophosphate phosphohydrolase, EC 3.1.3.27
   Water + Phosphatidylglycerophosphate (15-methyl-hexadecanoyl, iso-C17) -> Phosphatidylglycerol (15-methyl-hexadecanoyl, iso-C17) + hydrogenphosphate  (cytosol)

30. isoheptadecanoyl-CDPdiacylglycerol-serine O-phosphatidyltransferase, EC 2.7.8.8
   CDP-1,2-diisoheptadecanoylglycerol (15-methyl-hexadecanoyl, iso-C17) + L-serine -> CMP + proton + Phosphatidylserine (15-methyl-hexadecanoyl, iso-C17)  (cytosol)

31. isoheptadecanoyl-phosphatidylserine decarboxylase, EC 4.1.1.65
   proton + Phosphatidylserine (15-methyl-hexadecanoyl, iso-C17) -> Carbon dioxide + Phosphatidylethanolamine (15-methyl-hexadecanoyl, iso-C17)  (cytosol)

32. isoheptadecanoyl-phosphatidic acid phosphatase, EC 3.1.3.4
   Water + 1,2-diisoheptadecanoyl-sn-glycerol 3-phosphate (15-methyl-hexadecanoyl, iso-C17) -> 1,2-Diisoheptadecanoyl-sn-glycerol + hydrogenphosphate  (cytosol)

33. glycerol-3-phosphate cytidylyltransferase, EC 2.7.7.39
   CTP + Glycerol 3-phosphate + proton -> CDPglycerol + Diphosphate  (cytosol)

34. Glycerol-3-Phosphate Dehydrogenase (NAD), EC 1.1.1.94
   Glycerol 3-phosphate + Nicotinamide adenine dinucleotide <-> Dihydroxyacetone phosphate + proton + Nicotinamide adenine dinucleotide - reduced  (cytosol)
   Genes: VE31_RS05975

35. glycerol-3-phosphate dehydrogenase (NADP), EC 1.1.1.94
   Glycerol 3-phosphate + Nicotinamide adenine dinucleotide phosphate -> Dihydroxyacetone phosphate + proton + Nicotinamide adenine dinucleotide phosphate - reduced  (cytosol)
   Genes: VE31_RS05975

36. Phosphatidylglycerol synthase (n-C12:0), EC 2.7.8.5
   CDP-1,2-didodecanoylglycerol + Glycerol 3-phosphate -> CMP + proton + Phosphatidylglycerophosphate (didodecanoyl, n-C12:0)  (cytosol)
   Genes: VE31_RS00900

37. Phosphatidylglycerol synthase (n-C14:0), EC 2.7.8.5
   CDP-1,2-ditetradecanoylglycerol + Glycerol 3-phosphate -> CMP + proton + Phosphatidylglycerophosphate (ditetradecanoyl, n-C14:0)  (cytosol)
   Genes: VE31_RS00900

38. Phosphatidylglycerol synthase (n-C14:1), EC 2.7.8.5
   CDP-1,2-ditetradec-7-enoylglycerol + Glycerol 3-phosphate -> CMP + proton + Phosphatidylglycerophosphate (ditetradec-7-enoyl, n-C14:1)  (cytosol)
   Genes: VE31_RS00900

39. Phosphatidylglycerol synthase (n-C16:0), EC 2.7.8.5
   CDP-1,2-dihexadecanoylglycerol + Glycerol 3-phosphate -> CMP + proton + Phosphatidylglycerophosphate (dihexadecanoyl, n-C16:0)  (cytosol)
   Genes: VE31_RS00900

40. Phosphatidylglycerol synthase (n-C16:1), EC 2.7.8.5
   CDP-1,2-dihexadec-9-enoylglycerol + Glycerol 3-phosphate -> CMP + proton + Phosphatidylglycerophosphate (dihexadec-9-enoyl, n-C16:1)  (cytosol)
   Genes: VE31_RS00900

41. Phosphatidylglycerol synthase (n-C18:0), EC 2.7.8.5
   CDP-1,2-dioctadecanoylglycerol + Glycerol 3-phosphate -> CMP + proton + Phosphatidylglycerophosphate (dioctadecanoyl, n-C18:0)  (cytosol)
   Genes: VE31_RS00900

42. Phosphatidylglycerol synthase (n-C18:1), EC 2.7.8.5
   CDP-1,2-dioctadec-11-enoylglycerol + Glycerol 3-phosphate -> CMP + proton + Phosphatidylglycerophosphate (dioctadec-11-enoyl, n-C18:1)  (cytosol)
   Genes: VE31_RS00900

43. anteisopentadecanoyl-CDPdiacylglycerolsn-glycerol-3-phosphate 3-phosphatidyltransferase, EC 2.7.8.5
   CDP-1,2-dianteisopentadecanoylglycerol (12-methyl-tetradecanoyl, anteiso-C15) + Glycerol 3-phosphate -> CMP + proton + Phosphatidylglycerophosphate (12-methyl-tetradecanoyl, anteiso-C15)  (cytosol)
   Genes: VE31_RS00900

44. isotetradecanoyl-CDPdiacylglycerolsn-glycerol-3-phosphate 3-phosphatidyltransferase, EC 2.7.8.5
   CDP-1,2-diisotetradecanoylglycerol (12-methyl-tridecanoyl, iso-C14) + Glycerol 3-phosphate -> CMP + proton + Phosphatidylglycerophosphate (12-methyltridecanoyl, iso-C14)  (cytosol)
   Genes: VE31_RS00900

45. isopentadecanoyl-CDPdiacylglycerolsn-glycerol-3-phosphate 3-phosphatidyltransferase, EC 2.7.8.5
   CDP-1,2-diisopentadecanoylglycerol (13-methyl-tetradecanoyl, iso-C15) + Glycerol 3-phosphate -> CMP + proton + Phosphatidylglycerophosphate (13-methyltetradecanoyl, iso-C15)  (cytosol)
   Genes: VE31_RS00900

46. isohexadecanoyl-CDPdiacylglycerolsn-glycerol-3-phosphate 3-phosphatidyltransferase, EC 2.7.8.5
   CDP-1,2-diisohexadecanoylglycerol (14-methyl-pentadecanoyl, iso-C16) + Glycerol 3-phosphate -> CMP + proton + Phosphatidylglycerophosphate (14-methylpentadecanoyl, iso-C16)  (cytosol)
   Genes: VE31_RS00900

47. CDP-diacylglycerol synthetase (n-C18:0), EC 2.7.7.41
   CTP + proton + 1,2-dioctadecanoyl-sn-glycerol 3-phosphate -> CDP-1,2-dioctadecanoylglycerol + Diphosphate  (cytosol)

48. Phosphatidylserine syntase (n-C18:0), EC 2.7.8.8
   CDP-1,2-dioctadecanoylglycerol + L-serine -> CMP + proton + phosphatidylserine (dioctadecanoyl, n-C18:0)  (cytosol)

49. Phosphatidylserine decarboxylase (n-C18:0), EC 4.1.1.65
   proton + phosphatidylserine (dioctadecanoyl, n-C18:0) -> Carbon dioxide + phosphatidylethanolamine (dioctadecanoyl, n-C18:0)  (cytosol)

50. anteisopentadecanoyl-1-acylglycerol-3-phosphate O-acyltransferase, EC 2.3.1.51
   1-anteisopentadecanoyl-sn-glycerol 3-phosphate (12-methyl-tetradecanoyl, anteiso-C15) + fa4coa,Anteiso-C15:0 CoA Anteisopentadecanoyl-CoA -> Coenzyme A + proton + 1,2-dianteisopentadecanoyl-sn-glycerol 3-phosphate (12-methyl-tetradecanoyl, anteiso-C15)  (cytosol)
   Genes: VE31_RS01295 or VE31_RS06500

51. isotetradecanoyl-1-acylglycerol-3-phosphate O-acyltransferase, EC 2.3.1.51
   1-isotetradecanoyl-sn-glycerol 3-phosphate (12-methyl-tridecanoyl, iso-C14) + fa1coa,Iso-C14:0 CoA Isotetradecanoyl-CoA -> Coenzyme A + proton + 1,2-diisotetradecanoyl-sn-glycerol 3-phosphate (12-methyl-tridecanoyl, iso-C14)  (cytosol)
   Genes: VE31_RS01295 or VE31_RS06500

52. isopentadecanoyl-1-acylglycerol-3-phosphate O-acyltransferase, EC 2.3.1.51
   1-isopentadecanoyl-sn-glycerol 3-phosphate (13-methyl-tetradecanoyl, iso-C15) + fa3coa,Iso-C15:0 CoA Isopentadecanoyl-CoA -> Coenzyme A + proton + 1,2-diisopentadecanoyl-sn-glycerol 3-phosphate (13-methyl-tetradecanoyl, iso-C15)  (cytosol)
   Genes: VE31_RS01295 or VE31_RS06500

53. isohexadecanoyl-1-acylglycerol-3-phosphate O-acyltransferase, EC 2.3.1.51
   1-isohexadecanoyl-sn-glycerol 3-phosphate (14-methyl-pentadecanoyl, iso-C16) + fa6coa,Iso-C16:0 CoA Isohexadecanoyl-CoA -> Coenzyme A + proton + 1,2-diisohexadecanoyl-sn-glycerol 3-phosphate (14-methyl-pentadecanoyl, iso-C16)  (cytosol)
   Genes: VE31_RS01295 or VE31_RS06500

54. 1-tetradecanoyl-sn-glycerol 3-phosphate O-acyltransferase (n-C12:0), EC 2.3.1.51
   1-acyl-sn-glycerol 3-phosphate(2-) + Dodecanoyl-ACP (n-C12:0ACP) -> acyl carrier protein + 1,2-didodecanoyl-sn-glycerol 3-phosphate  (cytosol)
   Genes: VE31_RS06500 or VE31_RS01295

55. 1-tetradecanoyl-sn-glycerol 3-phosphate O-acyltransferase (n-C14:0), EC 2.3.1.51
   1-tetradecanoyl-sn-glycerol 3-phosphate + Myristoyl-ACP (n-C14:0ACP) -> acyl carrier protein + 1,2-ditetradecanoyl-sn-glycerol 3-phosphate  (cytosol)
   Genes: VE31_RS01295 or VE31_RS06500

56. 1-tetradec-7-enoyl-sn-glycerol 3-phosphate O-acyltransferase (n-C14:1), EC 2.3.1.51
   1-tetradec-7-enoyl-sn-glycerol 3-phosphate + cis-tetradec-7-enoyl-[acyl-carrier protein] (n-C14:1) -> acyl carrier protein + 1,2-ditetradec-7-enoyl-sn-glycerol 3-phosphate  (cytosol)
   Genes: VE31_RS06500 or VE31_RS01295

57. 1-hexadecanoyl-sn-glycerol 3-phosphate O-acyltransferase (n-C16:0), EC 2.3.1.51
   1-hexadecanoyl-sn-glycerol 3-phosphate + Palmitoyl-ACP (n-C16:0ACP) -> acyl carrier protein + 1,2-dihexadecanoyl-sn-glycerol 3-phosphate  (cytosol)
   Genes: VE31_RS06500 or VE31_RS01295

58. 1-hexadec-7-enoyl-sn-glycerol 3-phosphate O-acyltransferase (n-C16:1), EC 2.3.1.51
   1-hexadec-9-enoyl-sn-glycerol 3-phosphate + cis-hexadec-9-enoyl-[acyl-carrier protein] (n-C16:1) -> acyl carrier protein + 1,2-dihexadec-9-enoyl-sn-glycerol 3-phosphate  (cytosol)
   Genes: VE31_RS01295 or VE31_RS06500

59. 1-octadecanoyl-sn-glycerol 3-phosphate O-acyltransferase (n-C18:0), EC 2.3.1.51
   1-octadecanoyl-sn-glycerol 3-phosphate + Octadecanoyl-ACP (n-C18:0ACP) -> acyl carrier protein + 1,2-dioctadecanoyl-sn-glycerol 3-phosphate  (cytosol)
   Genes: VE31_RS06500 or VE31_RS01295

60. 1-octadec-7-enoyl-sn-glycerol 3-phosphate O-acyltransferase (n-C18:1), EC 2.3.1.51
   1-octadec-11-enoyl-sn-glycerol 3-phosphate + cis-octadec-11-enoyl-[acyl-carrier protein] (n-C18:1) -> acyl carrier protein + 1,2-dioctadec-11-enoyl-sn-glycerol 3-phosphate  (cytosol)
   Genes: VE31_RS06500 or VE31_RS01295

61. diacylglycerol kinase (n-C18:0), EC 2.7.1.107
   1,2-Diacyl-sn-glycerol (dioctadecanoyl, n-C18:0) + ATP -> ADP + proton + 1,2-dioctadecanoyl-sn-glycerol 3-phosphate  (cytosol)

62. Lysophospholipase L1 (2-acylglycerophosphotidate, n-C12:0), EC 3.1.1.5
   1-acyl-sn-glycerol 3-phosphate(2-) + Water -> laurate + Glycerol 3-phosphate + proton  (cytosol)
   Genes: VE31_RS07680

63. Lysophospholipase L1 (2-acylglycerophosphotidate, n-C14:0), EC 3.1.1.5
   1-tetradecanoyl-sn-glycerol 3-phosphate + Water -> Glycerol 3-phosphate + proton + tetradecanoate (n-C14:0)  (cytosol)
   Genes: VE31_RS07680

64. Lysophospholipase L1 (2-acylglycerophosphotidate, n-C14:1), EC 3.1.1.5
   1-tetradec-7-enoyl-sn-glycerol 3-phosphate + Water -> Glycerol 3-phosphate + proton + tetradecenoate (n-C14:1)  (cytosol)
   Genes: VE31_RS07680

65. Lysophospholipase L1 (2-acylglycerophosphotidate, n-C16:0), EC 3.1.1.5
   1-hexadecanoyl-sn-glycerol 3-phosphate + Water -> Glycerol 3-phosphate + proton + Hexadecanoate (n-C16:0)  (cytosol)
   Genes: VE31_RS07680

66. Lysophospholipase L1 (2-acylglycerophosphotidate, n-C16:1), EC 3.1.1.5
   1-hexadec-9-enoyl-sn-glycerol 3-phosphate + Water -> Glycerol 3-phosphate + proton + Hexadecenoate (n-C16:1)  (cytosol)
   Genes: VE31_RS07680

67. Lysophospholipase L1 (2-acylglycerophosphotidate, n-C18:0), EC 3.1.1.5
   1-octadecanoyl-sn-glycerol 3-phosphate + Water -> Glycerol 3-phosphate + proton + octadecanoate (n-C18:0)  (cytosol)
   Genes: VE31_RS07680

68. Lysophospholipase L1 (2-acylglycerophosphotidate, n-C18:1), EC 3.1.1.5
   1-octadec-11-enoyl-sn-glycerol 3-phosphate + Water -> Glycerol 3-phosphate + proton + octadecenoate (n-C18:1)  (cytosol)
   Genes: VE31_RS07680

69. Lysophospholipase L1 (2-acylglycerophosphoethanolamine, n-C12:0), EC 3.1.1.5
   1-Acyl-sn-glycero-3-phosphoethanolamine (n-C12:0) + Water -> laurate + sn-Glycero-3-phosphoethanolamine + proton  (cytosol)
   Genes: VE31_RS07680

70. Lysophospholipase L1 (2-acylglycerophosphoethanolamine, n-C14:0), EC 3.1.1.5
   1-Acyl-sn-glycero-3-phosphoethanolamine (n-C14:0) + Water -> sn-Glycero-3-phosphoethanolamine + proton + tetradecanoate (n-C14:0)  (cytosol)
   Genes: VE31_RS07680

71. Lysophospholipase L1 (2-acylglycerophosphoethanolamine, n-C14:1), EC 3.1.1.5
   1-Acyl-sn-glycero-3-phosphoethanolamine (n-C14:1) + Water -> sn-Glycero-3-phosphoethanolamine + proton + tetradecenoate (n-C14:1)  (cytosol)
   Genes: VE31_RS07680

72. Lysophospholipase L1 (2-acylglycerophosphoethanolamine, n-C16:0), EC 3.1.1.5
   1-Acyl-sn-glycero-3-phosphoethanolamine (n-C16:0) + Water -> sn-Glycero-3-phosphoethanolamine + proton + Hexadecanoate (n-C16:0)  (cytosol)
   Genes: VE31_RS07680

73. Lysophospholipase L1 (2-acylglycerophosphoethanolamine, n-C16:1), EC 3.1.1.5
   1-Acyl-sn-glycero-3-phosphoethanolamine (n-C16:1) + Water -> sn-Glycero-3-phosphoethanolamine + proton + Hexadecenoate (n-C16:1)  (cytosol)
   Genes: VE31_RS07680

74. Lysophospholipase L1 (2-acylglycerophosphoethanolamine, n-C18:0), EC 3.1.1.5
   1-Acyl-sn-glycero-3-phosphoethanolamine (n-C18:0) + Water -> sn-Glycero-3-phosphoethanolamine + proton + octadecanoate (n-C18:0)  (cytosol)
   Genes: VE31_RS07680

75. Lysophospholipase L1 (2-acylglycerophosphoethanolamine, n-C18:1), EC 3.1.1.5
   1-Acyl-sn-glycero-3-phosphoethanolamine (n-C18:1) + Water -> sn-Glycero-3-phosphoethanolamine + proton + octadecenoate (n-C18:1)  (cytosol)
   Genes: VE31_RS07680

76. Lysophospholipase L1 (2-acylglycerophosphoglycerol, n-C12:0), EC 3.1.1.5
   1-Acyl-sn-glycero-3-phosphoglycerol (n-C12:0) + Water -> laurate + Glycerophosphoglycerol + proton  (cytosol)
   Genes: VE31_RS07680

77. Lysophospholipase L1 (2-acylglycerophosphoglycerol, n-C14:0), EC 3.1.1.5
   1-Acyl-sn-glycero-3-phosphoglycerol (n-C14:0) + Water -> Glycerophosphoglycerol + proton + tetradecanoate (n-C14:0)  (cytosol)
   Genes: VE31_RS07680

78. Lysophospholipase L1 (2-acylglycerophosphoglycerol, n-C14:1), EC 3.1.1.5
   1-Acyl-sn-glycero-3-phosphoglycerol (n-C14:1) + Water -> Glycerophosphoglycerol + proton + tetradecenoate (n-C14:1)  (cytosol)
   Genes: VE31_RS07680

79. Lysophospholipase L1 (2-acylglycerophosphoglycerol, n-C16:0), EC 3.1.1.5
   1-Acyl-sn-glycero-3-phosphoglycerol (n-C16:0) + Water -> Glycerophosphoglycerol + proton + Hexadecanoate (n-C16:0)  (cytosol)
   Genes: VE31_RS07680

80. Lysophospholipase L1 (2-acylglycerophosphoglycerol, n-C16:1), EC 3.1.1.5
   1-Acyl-sn-glycero-3-phosphoglycerol (n-C16:1) + Water -> Glycerophosphoglycerol + proton + Hexadecenoate (n-C16:1)  (cytosol)
   Genes: VE31_RS07680

81. Lysophospholipase L1 (2-acylglycerophosphoglycerol, n-C18:0), EC 3.1.1.5
   1-Acyl-sn-glycero-3-phosphoglycerol (n-C18:0) + Water -> Glycerophosphoglycerol + proton + octadecanoate (n-C18:0)  (cytosol)
   Genes: VE31_RS07680

82. Lysophospholipase L1 (2-acylglycerophosphoglycerol, n-C18:1), EC 3.1.1.5
   1-Acyl-sn-glycero-3-phosphoglycerol (n-C18:1) + Water -> Glycerophosphoglycerol + proton + octadecenoate (n-C18:1)  (cytosol)
   Genes: VE31_RS07680

83. Lysophospholipase L2 (2-acylglycerophosphotidate, n-C12:0), EC 3.1.1.5
   2-dodecanoyl-sn-glycerol 3-phosphate + Water -> laurate + Glycerol 3-phosphate + 2 proton  (cytosol)
   Genes: VE31_RS07680

84. Lysophospholipase L2 (2-acylglycerophosphotidate, n-C14:0), EC 3.1.1.5
   2-tetradecanoyl-sn-glycerol 3-phosphate + Water -> Glycerol 3-phosphate + 2 proton + tetradecanoate (n-C14:0)  (cytosol)
   Genes: VE31_RS07680

85. Lysophospholipase L2 (2-acylglycerophosphotidate, n-C14:1), EC 3.1.1.5
   2-tetradec-7-enoyl-sn-glycerol 3-phosphate + Water -> Glycerol 3-phosphate + 2 proton + tetradecenoate (n-C14:1)  (cytosol)
   Genes: VE31_RS07680

86. Lysophospholipase L2 (2-acylglycerophosphotidate, n-C16:0), EC 3.1.1.5
   2-hexadecanoyl-sn-glycerol 3-phosphate + Water -> Glycerol 3-phosphate + 2 proton + Hexadecanoate (n-C16:0)  (cytosol)
   Genes: VE31_RS07680

87. Lysophospholipase L2 (2-acylglycerophosphotidate, n-C16:1), EC 3.1.1.5
   2-hexadec-9-enoyl-sn-glycerol 3-phosphate + Water -> Glycerol 3-phosphate + 2 proton + Hexadecenoate (n-C16:1)  (cytosol)
   Genes: VE31_RS07680

88. Lysophospholipase L2 (2-acylglycerophosphotidate, n-C18:0), EC 3.1.1.5
   2-octadecanoyl-sn-glycerol 3-phosphate + Water -> Glycerol 3-phosphate + 2 proton + octadecanoate (n-C18:0)  (cytosol)
   Genes: VE31_RS07680

89. Lysophospholipase L2 (2-acylglycerophosphotidate, n-C18:1), EC 3.1.1.5
   2-octadec-11-enoyl-sn-glycerol 3-phosphate + Water -> Glycerol 3-phosphate + 2 proton + octadecenoate (n-C18:1)  (cytosol)
   Genes: VE31_RS07680

90. Lysophospholipase L2 (2-acylglycerophosphoethanolamine, n-C12:0), EC 3.1.1.5
   2-Acyl-sn-glycero-3-phosphoethanolamine (n-C12:0) + Water -> laurate + sn-Glycero-3-phosphoethanolamine + proton  (cytosol)
   Genes: VE31_RS07680

91. Lysophospholipase L2 (2-acylglycerophosphoethanolamine, n-C14:0), EC 3.1.1.5
   2-Acyl-sn-glycero-3-phosphoethanolamine (n-C14:0) + Water -> sn-Glycero-3-phosphoethanolamine + proton + tetradecanoate (n-C14:0)  (cytosol)
   Genes: VE31_RS07680

92. Lysophospholipase L2 (2-acylglycerophosphoethanolamine, n-C14:1), EC 3.1.1.5
   2-Acyl-sn-glycero-3-phosphoethanolamine (n-C14:1) + Water -> sn-Glycero-3-phosphoethanolamine + proton + tetradecenoate (n-C14:1)  (cytosol)
   Genes: VE31_RS07680

93. Lysophospholipase L2 (2-acylglycerophosphoethanolamine, n-C16:0), EC 3.1.1.5
   2-Acyl-sn-glycero-3-phosphoethanolamine (n-C16:0) + Water -> sn-Glycero-3-phosphoethanolamine + proton + Hexadecanoate (n-C16:0)  (cytosol)
   Genes: VE31_RS07680

94. Lysophospholipase L2 (2-acylglycerophosphoethanolamine, n-C16:1), EC 3.1.1.5
   2-Acyl-sn-glycero-3-phosphoethanolamine (n-C16:1) + Water -> sn-Glycero-3-phosphoethanolamine + proton + Hexadecenoate (n-C16:1)  (cytosol)
   Genes: VE31_RS07680

95. Lysophospholipase L2 (2-acylglycerophosphoethanolamine, n-C18:0), EC 3.1.1.5
   2-Acyl-sn-glycero-3-phosphoethanolamine (n-C18:0) + Water -> sn-Glycero-3-phosphoethanolamine + proton + octadecanoate (n-C18:0)  (cytosol)
   Genes: VE31_RS07680

96. Lysophospholipase L2 (2-acylglycerophosphoethanolamine, n-C18:1), EC 3.1.1.5
   2-Acyl-sn-glycero-3-phosphoethanolamine (n-C18:1) + Water -> sn-Glycero-3-phosphoethanolamine + proton + octadecenoate (n-C18:1)  (cytosol)
   Genes: VE31_RS07680

97. Lysophospholipase L2 (2-acylglycerophosphoglycerol, n-C12:0), EC 3.1.1.5
   2-Acyl-sn-glycero-3-phosphoglycerol (n-C12:0) + Water -> laurate + Glycerophosphoglycerol + proton  (cytosol)
   Genes: VE31_RS07680

98. Lysophospholipase L2 (2-acylglycerophosphoglycerol, n-C14:0), EC 3.1.1.5
   2-Acyl-sn-glycero-3-phosphoglycerol (n-C14:0) + Water -> Glycerophosphoglycerol + proton + tetradecanoate (n-C14:0)  (cytosol)
   Genes: VE31_RS07680

99. Lysophospholipase L2 (2-acylglycerophosphoglycerol, n-C14:1), EC 3.1.1.5
   2-Acyl-sn-glycero-3-phosphoglycerol (n-C14:1) + Water -> Glycerophosphoglycerol + proton + tetradecenoate (n-C14:1)  (cytosol)
   Genes: VE31_RS07680

100. Lysophospholipase L2 (2-acylglycerophosphoglycerol, n-C16:0), EC 3.1.1.5
   2-Acyl-sn-glycero-3-phosphoglycerol (n-C16:0) + Water -> Glycerophosphoglycerol + proton + Hexadecanoate (n-C16:0)  (cytosol)
   Genes: VE31_RS07680

101. Lysophospholipase L2 (2-acylglycerophosphoglycerol, n-C16:1), EC 3.1.1.5
   2-Acyl-sn-glycero-3-phosphoglycerol (n-C16:1) + Water -> Glycerophosphoglycerol + proton + Hexadecenoate (n-C16:1)  (cytosol)
   Genes: VE31_RS07680

102. Lysophospholipase L2 (2-acylglycerophosphoglycerol, n-C18:0), EC 3.1.1.5
   2-Acyl-sn-glycero-3-phosphoglycerol (n-C18:0) + Water -> Glycerophosphoglycerol + proton + octadecanoate (n-C18:0)  (cytosol)
   Genes: VE31_RS07680

103. Lysophospholipase L2 (2-acylglycerophosphoglycerol, n-C18:1), EC 3.1.1.5
   2-Acyl-sn-glycero-3-phosphoglycerol (n-C18:1) + Water -> Glycerophosphoglycerol + proton + octadecenoate (n-C18:1)  (cytosol)
   Genes: VE31_RS07680

Genes: VE31_RS01295, VE31_RS06500, VE31_RS08295, VE31_RS05975, VE31_RS06495, VE31_RS07680, VE31_RS00900